One subsystem of 122 (SBRG/bigg_models), a genome-scale metabolic model of an organism or community that the file does not name: 53 reactions and 5 genes.

1. O-acetyl-L-serine sulfhydrylase, EC 2.5.1.47
   O-Acetyl-L-serine + Thiosulfate → Acetate + S-Sulfo-L-cysteine  (cytosol)
   Genes: EC042_2630

2. GSHPO
   2 Reduced glutathione + Hydrogen peroxide → 2 H2O + Oxidized glutathione  (cytosol)
   Genes: EC042_1877

3. Agmatine/putrescine antiporter (periplasm)
   Agmatine [periplasm] + Putrescine [cytosol] ⇌ Putrescine [periplasm] + Agmatine [cytosol]
   Genes: EC042_0610

4. Diguanylate cyclase
   2 GTP → 2 Diphosphate + cdigmp  (cytosol)
   Genes: EC042_1648 or EC042_1647

5. EX_fe(e)
   Iron → fe_e  (extracellular)

Boundary reactions, extracellular, leaves the system: 4-Hydroxyphenylacetate; 4-Aminobenzoate; cis-Aconitate; Ferrioxamine-B; tricarballylate; Trithionate; 4-Hydroxy-L-threonine; Ferrioxamine-E-fe; Ferrioxamine-E; Phosphoenolpyruvate; 2-3-dihydroxybenzoylserine trimer; Tetrathionate; Salmochelin-S4; D-Tagatose; Oxaloacetate; Salmochelin-S2-Fe-III; L-Cystine; 2-3-dihydroxybenzoylserine trimer-Fe-III; 2-Deoxy-D-ribose; Ferrioxamine-B-fe; Salmochelin-S4-Fe-III; D-Glycerate-2-phosphate; Formamide; Membrane LPS mixture; Salmochelin-SX; 2-Aminoethylphosphonate; Isocitrate; O-antigen-x20-core-oligosaccharide-lipid-A; residual-atoms-of-reaction-DMBZIDSYN; Salmochelin-S2; N-Ribosylnicotinamide; Aminoimidazole-riboside; 1-deoxy-D-xylulose; 3-Phospho-D-glycerate; Undecaprenyl diphosphate galactose-rhamnose-mannose-abequose; Ferrioxamine-G-fe; Undecaprenyl diphosphate galactose-rhamnose-mannose-abequose-acetyl; L-gulonate; Ferrioxamine-G; Diacetyl; cellobiose; (R,R)-2,3-Butanediol; 1,3-Propanediol; Ribitol; Benzoate; D-Arabitol; KO-KDO-LIPID A.

Boundary reactions, extracellular, closed by default: Chitobiose.

Subsystem: Exchange